One subsystem of Parabacteroides distasonis ATCC 8503 (cgj-tang/MAMBO_MCMC_run), a genome-scale metabolic model of Parabacteroides distasonis ATCC 8503: 5 reactions and 7 genes.
The model file names no subsystems; reactions are grouped by the subsystem or pathway that their identifiers have in BiGG, VMH, KEGG or MetaCyc, so a group may be only a fragment of its pathway.

1. L-aspartate oxidase, EC 1.4.3.16
   L-aspartate(1-) + FMN → Reduced FMN + H+ + Iminoaspartate  (cytosol)
   Genes: 435591.18.peg.2864 [g151]

2. NAD synthase (glutamine-hydrolysing), EC 6.3.5.1
   ATP + Deamino-NAD+ + L-glutamine + H2O → AMP + L-glutamate(1-) + H+ + NAD+ + Diphosphate  (cytosol)
   Genes: 435591.18.peg.3374 [g463] or 435591.18.peg.318 [g462]

3. Nicotinate D-ribonucleotide phosphohydrolase, EC 3.1.3.5
   H2O + Nicotinate D-ribonucleotide → Nicotinate D-ribonucleoside + phosphate  (cytosol)
   Genes: 435591.18.peg.1470 [g3] or 435591.18.peg.1831 [g4]

4. nucleotide phosphatase, EC 2.4.2.1
   H+ + Nicotinate + alpha-D-Ribose 1-phosphate ⇌ Nicotinate D-ribonucleoside + phosphate  (cytosol)
   Genes: 435591.18.peg.1117 [g258] or 435591.18.peg.2150 [g259]

5. purine-nucleoside phosphorylase, EC 3.4.2.1
   phosphate + N-Ribosylnicotinamide ⇌ H+ + Nicotinamide + alpha-D-Ribose 1-phosphate  (cytosol)
   Genes: 435591.18.peg.1117 [g258] or 435591.18.peg.2150 [g259]

Genes: 435591.18.peg.2864, 435591.18.peg.3374, 435591.18.peg.318, 435591.18.peg.1117, 435591.18.peg.2150, 435591.18.peg.1470, 435591.18.peg.1831

Subsystem: NAD Metabolism